Phenylalanine, tyrosine and tryptophan biosynthesis in Roseobacter litoralis (strain ATCC 49566 / DSM 6996 / JCM 21268 / NBRC 15278 / OCh 149)
Subsystem of Path2Models BMID000000141120, a genome-scale metabolic model of Roseobacter litoralis (strain ATCC 49566 / DSM 6996 / JCM 21268 / NBRC 15278 / OCh 149). It holds 33 reactions and 42 genes.
The model assigns no subsystems; reactions are grouped by the KEGG pathway of their KEGG reaction, so a group may be only a fragment of its pathway. Arrows are two-way because the pipeline did not curate directions.

reaction | equation | compartment | EC | gene rule | PMID
L-serine hydro-lyase [adding 1-C-(indol-3-yl)glycerol 3-phosphate; L-tryptophan and glyceraldehyde-3-phosphate-forming] | H2O + D-glyceraldehyde 3-phosphate + L-tryptophan zwitterion <=> L-serine + (1S,2R)-1-C-(indol-3-yl)glycerol 3-phosphate(2-) | intracellular | 4.2.1.20 | RLO149_c005260 or RLO149_c005360 or MetaCyc_GJEH_526_MONOMER or MetaCyc_GJEH_536_MONOMER | -
(1S,2R)-1-C-(indol-3-yl)glycerol 3-phosphate D-glyceraldehyde-3-phosphate-lyase | indole + D-glyceraldehyde 3-phosphate <=> (1S,2R)-1-C-(indol-3-yl)glycerol 3-phosphate(2-) | intracellular | 4.1.2.8, 4.2.1.20 | RLO149_c005360 or MetaCyc_GJEH_3191_MONOMER or MetaCyc_GJEH_526_MONOMER or MetaCyc_GJEH_536_MONOMER | -
1-(2-Carboxyphenylamino)-1-deoxy-D-ribulose-5-phosphate carboxy-lyase(cyclizing) | H(+) + 1-(2-carboxylatophenylamino)-1-deoxy-D-ribulose 5-phosphate(3-) <=> CO(2) + H2O + (1S,2R)-1-C-(indol-3-yl)glycerol 3-phosphate(2-) | intracellular | 4.1.1.48 | RLO149_c024330 or MetaCyc_GJEH_2417_MONOMER | -
prephenate hydro-lyase (decarboxylating; phenylpyruvate-forming) | H(+) + prephenate <=> CO(2) + H2O + keto-phenylpyruvate | intracellular | 1.3.1.12, 4.2.1.51, 4.2.1.91 | RLO149_c035210 or MetaCyc_GJEH_3501_MONOMER | -
L-arogenate hydro-lyase (decarboxylating; L-phenylalanine-forming) | H(+) + L-arogenate(1-) <=> CO(2) + H2O + L-phenylalanine | intracellular | 4.2.1.51, 4.2.1.91 | RLO149_c035210 | -
Prephenate:NAD+ oxidoreductase(decarboxylating) | prephenate + NAD(+) <=> NADH(2-) + CO(2) + 3-(4-hydroxyphenyl)pyruvate | intracellular | 1.3.1.12, 1.3.1.43, 1.3.1.52 | RLO149_c027460 or MetaCyc_GJEH_2730_MONOMER | -
L-tyrosine:2-oxoglutarate aminotransferase | 2-oxoglutarate + L-tyrosine zwitterion <=> 3-(4-hydroxyphenyl)pyruvate + L-glutamate | intracellular | 2.6.1.1, 2.6.1.5, 2.6.1.57, 2.6.1.9 | RLO149_c005390 or RLO149_c027470 or RLO149_c029680 or RLO149_c001460 | -
Prephenate:NADP+ oxidoreductase(decarboxylating) | CO(2) + 3-(4-hydroxyphenyl)pyruvate + NADPH <=> NADP(+) + prephenate | intracellular | 1.3.1.13, 1.3.1.43 | RLO149_c027460 | -
Shikimate:NADP+ 3-oxidoreductase | H(+) + NADPH + 3-Dehydroshikimate <=> NADP(+) + shikimate | intracellular | 1.1.1.25, 1.1.1.282 | RLO149_c041640 or MetaCyc_GJEH_4134_MONOMER | -
L-arogenate:NADP+ oxidoreductase | CO(2) + NADPH + L-tyrosine zwitterion <=> NADP(+) + L-arogenate(1-) | intracellular | 1.3.1.43, 1.3.1.78, 1.3.1.79 | RLO149_c027460 | -
L-arogenate:2-oxoglutarate aminotransferase | oxaloacetate + L-arogenate(1-) <=> L-aspartate(1-) + prephenate | intracellular | 2.6.1.57, 2.6.1.78 | RLO149_c001460 | -
Chorismate pyruvatemutase | chorismate(2-) <=> prephenate | intracellular | 5.4.99.5 | RLO149_c034710 or MetaCyc_GJEH_3451_MONOMER | -
L-arogenate:2-oxoglutarate aminotransferase | 2-oxoglutarate + L-arogenate(1-) <=> prephenate + L-glutamate | intracellular | 2.6.1.79 | RLO149_c001460 | -
L-Phenylalanine:2-oxoglutarate aminotransferase | 2-oxoglutarate + L-phenylalanine <=> keto-phenylpyruvate + L-glutamate | intracellular | 2.6.1.1, 2.6.1.24, 2.6.1.42, 2.6.1.5, 2.6.1.57, 2.6.1.58, 2.6.1.60, 2.6.1.7, 2.6.1.9 | RLO149_c001460 or RLO149_c027470 or RLO149_c029680 or RLO149_c005390 or MetaCyc_GJEH_146_MONOMER or MetaCyc_GJEH_539_MONOMER or MetaCyc_GJEH_2394_MONOMER | -
Chorismate pyruvate-lyase (amino-accepting) | H(+) + anthranilate + pyruvate + L-glutamate <=> chorismate(2-) + L-glutamine zwitterion | intracellular | 4.1.3.27 | RLO149_c024260 or RLO149_c024300 or MetaCyc_GJEH_2410_MONOMER or MetaCyc_GJEH_2414_MONOMER | -
5-O-(1-Carboxyvinyl)-3-phosphoshikimate phosphate-lyase (chorismate-forming) | chorismate(2-) + phosphate <=> 5-O-(1-carboxylatovinyl)-3-phosphonatoshikimate | intracellular | 4.2.3.5 | RLO149_c040500 or MetaCyc_GJEH_4020_MONOMER | -
Phosphoenolpyruvate:3-phosphoshikimate 5-O-(1-carboxyvinyl)-transferase | 3-phosphoshikimate + phosphoenolpyruvate <=> 5-O-(1-carboxylatovinyl)-3-phosphonatoshikimate + phosphate | intracellular | 2.5.1.19 | RLO149_c005180 or MetaCyc_GJEH_518_MONOMER | -
chorismate pyruvate-lyase (amino-accepting; anthranilate-forming) | H(+) + anthranilate + H2O + pyruvate <=> NH4(+) + chorismate(2-) | intracellular | 4.1.3.27 | RLO149_c024260 or RLO149_c024300 | -
L-phenylalanine:NAD+ oxidoreductase (deaminating) | H2O + NAD(+) + L-phenylalanine <=> H(+) + NADH(2-) + NH4(+) + keto-phenylpyruvate | intracellular | 1.4.1.20, 1.4.1.9 | RLO149_c001460 or RLO149_c005390 or RLO149_c027470 or RLO149_c029680 | -
L-arogenate:NAD+ oxidoreductase | NADH(2-) + CO(2) + L-tyrosine zwitterion <=> L-arogenate(1-) + NAD(+) | intracellular | 1.3.1.43, 1.3.1.79 | RLO149_c027460 | -
shikimate:NAD+ 3-oxidoreductase | H(+) + NADH(2-) + 3-Dehydroshikimate <=> shikimate + NAD(+) | intracellular | 1.1.1.-, 1.1.1.25, 1.1.1.282 | RLO149_c041640 | -
ATP:shikimate 3-phosphotransferase | H(+) + 3-phosphoshikimate + ADP <=> ATP + shikimate | intracellular | 2.7.1.71 | RLO149_c023190 or MetaCyc_GJEH_2303_MONOMER | -
Shikimate:pyrroloquinoline-quinone 3-oxidoreductase | 3-Dehydroshikimate + pyrroloquinoline quinol(3-) <=> pyrroloquinoline quinone + shikimate | intracellular | 1.1.5.8, 1.1.99.25 | RLO149_c041640 | -
L-Phenylalanine:oxygen oxidoreductase (deaminating) | H2O + dioxygen + L-phenylalanine <=> NH4(+) + keto-phenylpyruvate + hydrogen peroxide | intracellular | 1.4.3.2 | RLO149_c001460 or RLO149_c005390 or RLO149_c027470 or RLO149_c029680 | -
L-Tyrosine:oxygen oxidoreductase (deaminating) | H(+) + H2O + dioxygen + L-tyrosine zwitterion <=> H(+) + NH4(+) + 3-(4-hydroxyphenyl)pyruvate + hydrogen peroxide | intracellular | 1.4.3.2 | RLO149_c001460 or RLO149_c005390 or RLO149_c027470 or RLO149_c029680 | -
L-tyrosine:pyruvate aminotransferase | pyruvate + L-tyrosine zwitterion <=> 3-(4-hydroxyphenyl)pyruvate + L-alanine zwitterion | intracellular | 2.6.1.58 | RLO149_c001460 or RLO149_c005390 or RLO149_c027470 or RLO149_c029680 | -
L-phenylalanine:pyruvate aminotransferase | pyruvate + L-phenylalanine <=> keto-phenylpyruvate + L-alanine zwitterion | intracellular | 2.6.1.58 | RLO149_c001460 or RLO149_c005390 or RLO149_c027470 or RLO149_c029680 | -
L-serine hydro-lyase (adding indole; L-tryptophan-forming) | H2O + L-tryptophan zwitterion <=> indole + L-serine | intracellular | 4.2.1.122, 4.2.1.20 | RLO149_c005260 or RLO149_c005360 or MetaCyc_GJEH_526_MONOMER or MetaCyc_GJEH_536_MONOMER | -
Phosphoenolpyruvate:D-erythrose-4-phosphate C-(1-carboxyvinyl)transferase (phosphate hydrolysing, 2-carboxy-2-oxoethyl-forming) | H2O + D-erythrose 4-phosphate(2-) + phosphoenolpyruvate <=> 7-phospho-2-dehydro-3-deoxy-D-arabino-heptonate + phosphate | intracellular | 2.5.1.54, 4.1.2.15 | RLO149_c019260 or MetaCyc_GJEH_1913_MONOMER | -
2-Dehydro-3-deoxy-D-arabino-heptonate 7-phosphate phosphate-lyase (cyclyzing) | (-)-3-dehydroquinate + phosphate <=> 7-phospho-2-dehydro-3-deoxy-D-arabino-heptonate | intracellular | 4.2.3.4, 4.6.1.3 | RLO149_c023180 or MetaCyc_GJEH_2302_MONOMER | -
N-(5-Phospho-D-ribosyl)anthranilate:pyrophosphate phosphoribosyl-transferase | anthranilate + 5-phosphoribosyl diphosphate <=> diphosphate(3-) + N-(5-phosphonato-beta-D-ribosyl)anthranilate | intracellular | 2.4.2.18 | RLO149_c024310 or MetaCyc_GJEH_2415_MONOMER | -
N-(5-Phospho-beta-D-ribosyl)anthranilate ketol-isomerase | N-(5-phosphonato-beta-D-ribosyl)anthranilate <=> 1-(2-carboxylatophenylamino)-1-deoxy-D-ribulose 5-phosphate(3-) | intracellular | 5.3.1.24 | RLO149_c005240 or MetaCyc_GJEH_524_MONOMER | -
3-Dehydroquinate hydro-lyase | H2O + 3-Dehydroshikimate <=> (-)-3-dehydroquinate | intracellular | 4.2.1.10 | RLO149_c019120 or MetaCyc_GJEH_1899_MONOMER | -